Transport in Komagataella phaffii GS115 (part 29 of 31)
Subsystem of modelPP_COL (edkerk/pcSecYeastSpecies), a genome-scale metabolic model of Komagataella phaffii GS115. It holds 6211 reactions and 186 genes.
The model file names no subsystems; reactions are grouped by the subsystem or pathway that their identifiers have in BiGG, VMH, KEGG or MetaCyc, so a group may be only a fragment of its pathway.

- PAS_chr3_0483_mature [endoplasmic reticulum] => PAS_chr3_0483_folding [endoplasmic reticulum membrane]. PAS_chr3_0483_M8_GNG_G4_mature_GLER3_final demand, no gene assigned.
- 12 H2O [cytoplasm] + 12 ATP [cytoplasm] + PAS_chr3_0515_translocate_3 [cytoplasm] => 12 H+ [cytoplasm] + 12 Phosphate [cytoplasm] + 12 ADP [cytoplasm] + PAS_chr3_0515 [endoplasmic reticulum]. PAS_chr3_0515_Post_translation_PSTA_sec_BIP_NEFS_complex, no gene assigned.
- H2O [cytoplasm] + PAS_chr3_0515_translocate_3 [cytoplasm] => PAS_chr3_0515 [endoplasmic reticulum] + PAS_chr3_0515_sp [endoplasmic reticulum]. PAS_chr3_0515_Signal peptidase, no gene assigned.
- PAS_chr3_0515_sp [endoplasmic reticulum] => PAS_chr3_0515_sp [cytoplasm]. PAS_chr3_0515_export sp to cytosol, no gene assigned.
- 8 Ubiquitin_for_Transfer [cytoplasm] + PAS_chr3_0515_M9_misf_G5 [endoplasmic reticulum] => 8 Ubiquitin [cytoplasm] + PAS_chr3_0515_M9_misf_G6 [cytoplasm]. PAS chr3 0515 M9 ERADM sec Sbh1p Sss1p Ssh1p Cdc48p Ubx2p Ufd1p Npl4p complex, no gene assigned.
- PAS_chr3_0515_M9_misf_G6 [cytoplasm] => 2 N-Acetyl-D-glucosamine 1-phosphate [cytoplasm] + 7 D-Mannose [endoplasmic reticulum] + PAS_chr3_0515_misfolding [cytoplasm]. PAS chr3 0515 M9 ERAD sec Dsk2p Rad23p Png1p Uba1p complex, no gene assigned.
- PAS_chr3_0515_M8_COP_coated [endoplasmic reticulum] => PAS_chr3_0515_M8_COP_coated [cytoplasm]. PAS_chr3_0515_M8_COPII_common_ERGLA_Sec12p_Sar1p_Sec23p_Sec24p_Erv29p COPII formation, no gene assigned.
- H2O [cytoplasm] + GTP [cytoplasm] + PAS_chr3_0515_M8_COP_coated [cytoplasm] => H+ [cytoplasm] + Phosphate [cytoplasm] + GDP [cytoplasm] + PAS_chr3_0515_M8 [Golgi]. PAS_chr3_0515_M8_COPII_common_ERGLA_Ypt1p_Uso1p_bug1p_Bet3p_Bet5p_Trs20p_Trs23p_Trs31p_Trs33p COPII fusion, no gene assigned.
- 2 H2O [cytoplasm] + 2 GTP [cytoplasm] + PAS_chr3_0515_M8_GNG_G4_mature [Golgi] => 2 H+ [cytoplasm] + 2 Phosphate [cytoplasm] + 2 GDP [cytoplasm] + PAS_chr3_0515_M8_GNG_G4_mature_COPI_G1 [cytoplasm]. PAS chr3 0515 M8 GNG G4 mature GLER COPI formation Arf1p Gea2p Rer1p Erd2p Cop1p Sec26p Sec27p Sec21p Ret2p Sec28p Ret3p, no gene assigned.
- PAS_chr3_0515_M8_GNG_G4_mature_COPI_G1 [cytoplasm] => PAS_chr3_0515_mature [endoplasmic reticulum]. PAS chr3 0515 M8 GNG G4 mature GLER COPI uncoating and fission Rer1p Ret2p Cop1p Sec27p Sec21p Bet1p, no gene assigned.
- PAS_chr3_0515_mature [endoplasmic reticulum] => PAS_chr3_0515_folding [endoplasmic reticulum membrane]. PAS_chr3_0515_M8_GNG_G4_mature_GLER3_final demand, no gene assigned.
- PAS_chr3_0538_peptide [cytoplasm] => PAS_chr3_0538_peptide [nucleus]. Importing PAS_chr3_0538 into n, no gene assigned.
- PAS_chr3_0538_subunit [nucleus] => PAS_chr3_0538_subunit [cytoplasm]. export PAS_chr3_0538 subunit from n, no gene assigned.
- H2O [cytoplasm] + PAS_chr3_0685_translocate_3 [cytoplasm] => PAS_chr3_0685 [endoplasmic reticulum] + PAS_chr3_0685_sp [endoplasmic reticulum]. PAS_chr3_0685 Signal peptidase, no gene assigned.
- PAS_chr3_0685_sp [endoplasmic reticulum] => PAS_chr3_0685_sp [cytoplasm]. PAS_chr3_0685_export sp to cytosol, no gene assigned.
- 8 Ubiquitin_for_Transfer [cytoplasm] + PAS_chr3_0685_misf_G5 [endoplasmic reticulum] => 8 Ubiquitin [cytoplasm] + PAS_chr3_0685_misf_G6 [cytoplasm]. PAS_chr3_0685_ERADM_sec_Sbh1p_Sss1p_Ssh1p_Cdc48p_Ubx2p_Ufd1p_Npl4p_complex, no gene assigned.
- PAS_chr3_0685_COP_coated [endoplasmic reticulum] => PAS_chr3_0685_COP_coated [cytoplasm]. PAS_chr3_0685_COPII_common_ERGLA_Sec12p_Sar1p_Sec23p_Sec24p_Erv29p COPII formation, no gene assigned.
- H2O [cytoplasm] + GTP [cytoplasm] + PAS_chr3_0685_COP_coated [cytoplasm] => H+ [cytoplasm] + Phosphate [cytoplasm] + GDP [cytoplasm] + PAS_chr3_0685 [Golgi]. PAS_chr3_0685_COPII_common_ERGLA_Ypt1p_Uso1p_bug1p_Bet3p_Bet5p_Trs20p_Trs23p_Trs31p_Trs33p COPII fusion, no gene assigned.
- 2 H2O [cytoplasm] + 2 GTP [cytoplasm] + PAS_chr3_0685_mature [Golgi] => 2 H+ [cytoplasm] + 2 Phosphate [cytoplasm] + 2 GDP [cytoplasm] + PAS_chr3_0685_mature_COPI_G1 [cytoplasm]. PAS chr3 0685 mature GLER COPI formation Arf1p Gea2p Rer1p Erd2p Cop1p Sec26p Sec27p Sec21p Ret2p Sec28p Ret3p, no gene assigned.
- PAS_chr3_0685_mature_COPI_G1 [cytoplasm] => PAS_chr3_0685_mature [endoplasmic reticulum]. PAS chr3 0685 mature GLER COPI uncoating and fission Rer1p Ret2p Cop1p Sec27p Sec21p Bet1p, no gene assigned.
- PAS_chr3_0685_mature [endoplasmic reticulum] => PAS_chr3_0685_folding [endoplasmic reticulum membrane]. PAS_chr3_0685_mature_GLER3_final demand, no gene assigned.
- 14 H2O [cytoplasm] + 14 ATP [cytoplasm] + PAS_chr3_0787_translocate_3 [cytoplasm] => 14 H+ [cytoplasm] + 14 Phosphate [cytoplasm] + 14 ADP [cytoplasm] + PAS_chr3_0787 [endoplasmic reticulum]. PAS_chr3_0787_Post_translation_PSTA_sec_BIP_NEFS_complex, no gene assigned.
- H2O [cytoplasm] + PAS_chr3_0787_translocate_3 [cytoplasm] => PAS_chr3_0787 [endoplasmic reticulum] + PAS_chr3_0787_sp [endoplasmic reticulum]. PAS_chr3_0787_Signal peptidase, no gene assigned.
- PAS_chr3_0787_sp [endoplasmic reticulum] => PAS_chr3_0787_sp [cytoplasm]. PAS_chr3_0787_export sp to cytosol, no gene assigned.
- 8 Ubiquitin_for_Transfer [cytoplasm] + PAS_chr3_0787_OG_M1_M9_misf_G5 [endoplasmic reticulum] => 8 Ubiquitin [cytoplasm] + PAS_chr3_0787_OG_M1_M9_misf_G6 [cytoplasm]. PAS chr3 0787 OG M1 M9 ERADM sec Sbh1p Sss1p Ssh1p Cdc48p Ubx2p Ufd1p Npl4p complex, no gene assigned.
- PAS_chr3_0787_OG_M1_M9_misf_G6 [cytoplasm] => 6 N-Acetyl-D-glucosamine 1-phosphate [cytoplasm] + 22 D-Mannose [endoplasmic reticulum] + PAS_chr3_0787_misfolding [cytoplasm]. PAS chr3 0787 OG M1 M9 ERAD sec Dsk2p Rad23p Png1p Uba1p complex, no gene assigned.
- PAS_chr3_0787_OG_M1_M8_COP_coated [endoplasmic reticulum] => PAS_chr3_0787_OG_M1_M8_COP_coated [cytoplasm]. PAS_chr3_0787_OG_M1_M8_COPII_common_ERGLA_Sec12p_Sar1p_Sec23p_Sec24p_Erv29p COPII formation, no gene assigned.
- H2O [cytoplasm] + GTP [cytoplasm] + PAS_chr3_0787_OG_M1_M8_COP_coated [cytoplasm] => H+ [cytoplasm] + Phosphate [cytoplasm] + GDP [cytoplasm] + PAS_chr3_0787_OG_M1_M8 [Golgi]. PAS_chr3_0787_OG_M1_M8_COPII_common_ERGLA_Ypt1p_Uso1p_bug1p_Bet3p_Bet5p_Trs20p_Trs23p_Trs31p_Trs33p COPII fusion, no gene assigned.
- 2 H2O [cytoplasm] + 2 GTP [cytoplasm] + PAS_chr3_0787_OG_M1_M8_GNG_G4_GOG_G1_mature [Golgi] => 2 H+ [cytoplasm] + 2 Phosphate [cytoplasm] + 2 GDP [cytoplasm] + PAS_chr3_0787_OG_M1_M8_GNG_G4_GOG_G1_mature_COPI_G1 [cytoplasm]. PAS chr3 0787 OG M1 M8 GNG G4 GOG G1 mature GLER COPI formation Arf1p Gea2p Rer1p Erd2p Cop1p Sec26p Sec27p Sec21p Ret2p Sec28p Ret3p, no gene assigned.
- PAS_chr3_0787_OG_M1_M8_GNG_G4_GOG_G1_mature_COPI_G1 [cytoplasm] => PAS_chr3_0787_mature [endoplasmic reticulum]. PAS chr3 0787 OG M1 M8 GNG G4 GOG G1 mature GLER COPI uncoating and fission Rer1p Ret2p Cop1p Sec27p Sec21p Bet1p, no gene assigned.
- PAS_chr3_0787_mature [endoplasmic reticulum] => PAS_chr3_0787_folding [endoplasmic reticulum membrane]. PAS_chr3_0787_OG_M1_M8_GNG_G4_GOG_G1_mature_GLER3_final demand, no gene assigned.
- PAS_chr3_0787_folding [endoplasmic reticulum membrane] => sec_Mnn2pC_complex [Golgi membrane]. sec_Mnn2pC_complex_formation, no gene assigned.
- 7 H2O [cytoplasm] + 7 ATP [cytoplasm] + PAS_chr3_1014_translocate_3 [cytoplasm] => 7 H+ [cytoplasm] + 7 Phosphate [cytoplasm] + 7 ADP [cytoplasm] + PAS_chr3_1014 [endoplasmic reticulum]. PAS_chr3_1014_Post_translation_PSTA_sec_BIP_NEFS_complex, no gene assigned.
- H2O [cytoplasm] + PAS_chr3_1014_translocate_3 [cytoplasm] => PAS_chr3_1014 [endoplasmic reticulum] + PAS_chr3_1014_sp [endoplasmic reticulum]. PAS_chr3_1014_Signal peptidase, no gene assigned.
- PAS_chr3_1014_sp [endoplasmic reticulum] => PAS_chr3_1014_sp [cytoplasm]. PAS_chr3_1014_export sp to cytosol, no gene assigned.
- 8 Ubiquitin_for_Transfer [cytoplasm] + PAS_chr3_1014_misf_G5 [endoplasmic reticulum] => 8 Ubiquitin [cytoplasm] + PAS_chr3_1014_misf_G6 [cytoplasm]. PAS_chr3_1014_ERADM_sec_Sbh1p_Sss1p_Ssh1p_Cdc48p_Ubx2p_Ufd1p_Npl4p_complex, no gene assigned.
- PAS_chr3_1014_COP_coated [endoplasmic reticulum] => PAS_chr3_1014_COP_coated [cytoplasm]. PAS_chr3_1014_COPII_common_ERGLA_Sec12p_Sar1p_Sec23p_Sec24p_Erv29p COPII formation, no gene assigned.
- H2O [cytoplasm] + GTP [cytoplasm] + PAS_chr3_1014_COP_coated [cytoplasm] => H+ [cytoplasm] + Phosphate [cytoplasm] + GDP [cytoplasm] + PAS_chr3_1014 [Golgi]. PAS_chr3_1014_COPII_common_ERGLA_Ypt1p_Uso1p_bug1p_Bet3p_Bet5p_Trs20p_Trs23p_Trs31p_Trs33p COPII fusion, no gene assigned.
- 2 H2O [cytoplasm] + 2 GTP [cytoplasm] + PAS_chr3_1014_mature [Golgi] => 2 H+ [cytoplasm] + 2 Phosphate [cytoplasm] + 2 GDP [cytoplasm] + PAS_chr3_1014_mature_COPI_G1 [cytoplasm]. PAS chr3 1014 mature GLER COPI formation Arf1p Gea2p Rer1p Erd2p Cop1p Sec26p Sec27p Sec21p Ret2p Sec28p Ret3p, no gene assigned.
- PAS_chr3_1014_mature_COPI_G1 [cytoplasm] => PAS_chr3_1014_mature [endoplasmic reticulum]. PAS chr3 1014 mature GLER COPI uncoating and fission Rer1p Ret2p Cop1p Sec27p Sec21p Bet1p, no gene assigned.
- PAS_chr3_1014_mature [endoplasmic reticulum] => PAS_chr3_1014_folding [endoplasmic reticulum membrane]. PAS_chr3_1014_mature_GLER3_final demand, no gene assigned.
- H2O [cytoplasm] + PAS_chr3_1018_translocate_3 [cytoplasm] => PAS_chr3_1018 [endoplasmic reticulum] + PAS_chr3_1018_sp [endoplasmic reticulum]. PAS_chr3_1018 Signal peptidase, no gene assigned.
- PAS_chr3_1018_sp [endoplasmic reticulum] => PAS_chr3_1018_sp [cytoplasm]. PAS_chr3_1018_export sp to cytosol, no gene assigned.
- 8 Ubiquitin_for_Transfer [cytoplasm] + PAS_chr3_1018_OG_M1_M9_misf_G5 [endoplasmic reticulum] => 8 Ubiquitin [cytoplasm] + PAS_chr3_1018_OG_M1_M9_misf_G6 [cytoplasm]. PAS chr3 1018 OG M1 M9 ERADM sec Sbh1p Sss1p Ssh1p Cdc48p Ubx2p Ufd1p Npl4p complex, no gene assigned.
- PAS_chr3_1018_OG_M1_M9_misf_G6 [cytoplasm] => 6 N-Acetyl-D-glucosamine 1-phosphate [cytoplasm] + 22 D-Mannose [endoplasmic reticulum] + PAS_chr3_1018_misfolding [cytoplasm]. PAS chr3 1018 OG M1 M9 ERAD sec Dsk2p Rad23p Png1p Uba1p complex, no gene assigned.
- PAS_chr3_1018_OG_M1_M8_COP_coated [endoplasmic reticulum] => PAS_chr3_1018_OG_M1_M8_COP_coated [cytoplasm]. PAS_chr3_1018_OG_M1_M8_COPII_common_ERGLA_Sec12p_Sar1p_Sec23p_Sec24p_Erv29p COPII formation, no gene assigned.
- H2O [cytoplasm] + GTP [cytoplasm] + PAS_chr3_1018_OG_M1_M8_COP_coated [cytoplasm] => H+ [cytoplasm] + Phosphate [cytoplasm] + GDP [cytoplasm] + PAS_chr3_1018_OG_M1_M8 [Golgi]. PAS_chr3_1018_OG_M1_M8_COPII_common_ERGLA_Ypt1p_Uso1p_bug1p_Bet3p_Bet5p_Trs20p_Trs23p_Trs31p_Trs33p COPII fusion, no gene assigned.
- 2 H2O [cytoplasm] + 2 GTP [cytoplasm] + PAS_chr3_1018_OG_M1_M8_GNG_G4_GOG_G1_mature [Golgi] => 2 H+ [cytoplasm] + 2 Phosphate [cytoplasm] + 2 GDP [cytoplasm] + PAS_chr3_1018_OG_M1_M8_GNG_G4_GOG_G1_mature_COPI_G1 [cytoplasm]. PAS chr3 1018 OG M1 M8 GNG G4 GOG G1 mature GLER COPI formation Arf1p Gea2p Rer1p Erd2p Cop1p Sec26p Sec27p Sec21p Ret2p Sec28p Ret3p, no gene assigned.
- PAS_chr3_1018_OG_M1_M8_GNG_G4_GOG_G1_mature_COPI_G1 [cytoplasm] => PAS_chr3_1018_mature [endoplasmic reticulum]. PAS chr3 1018 OG M1 M8 GNG G4 GOG G1 mature GLER COPI uncoating and fission Rer1p Ret2p Cop1p Sec27p Sec21p Bet1p, no gene assigned.
- PAS_chr3_1018_mature [endoplasmic reticulum] => PAS_chr3_1018_folding [endoplasmic reticulum membrane]. PAS_chr3_1018_OG_M1_M8_GNG_G4_GOG_G1_mature_GLER3_final demand, no gene assigned.
- PAS_chr3_1167_peptide [cytoplasm] => PAS_chr3_1167_peptide [vacuole]. Importing PAS_chr3_1167 into v, no gene assigned.
- PAS_chr3_1167_subunit [vacuole] => PAS_chr3_1167_subunit [cytoplasm]. export PAS_chr3_1167 subunit from v, no gene assigned.
- PAS_chr3_1229_peptide [cytoplasm] => PAS_chr3_1229_peptide [vacuole]. Importing PAS_chr3_1229 into v, no gene assigned.
- PAS_chr3_1229_subunit [vacuole] => PAS_chr3_1229_subunit [cytoplasm]. export PAS_chr3_1229 subunit from v, no gene assigned.
- 7 H2O [cytoplasm] + 7 ATP [cytoplasm] + PAS_chr3_1259_translocate_3 [cytoplasm] => 7 H+ [cytoplasm] + 7 Phosphate [cytoplasm] + 7 ADP [cytoplasm] + PAS_chr3_1259 [endoplasmic reticulum]. PAS_chr3_1259_Post_translation_PSTA_sec_BIP_NEFS_complex, no gene assigned.
- H2O [cytoplasm] + PAS_chr3_1259_translocate_3 [cytoplasm] => PAS_chr3_1259 [endoplasmic reticulum] + PAS_chr3_1259_sp [endoplasmic reticulum]. PAS_chr3_1259_Signal peptidase, no gene assigned.
- PAS_chr3_1259_sp [endoplasmic reticulum] => PAS_chr3_1259_sp [cytoplasm]. PAS_chr3_1259_export sp to cytosol, no gene assigned.
- 8 Ubiquitin_for_Transfer [cytoplasm] + PAS_chr3_1259_M9_misf_G5 [endoplasmic reticulum] => 8 Ubiquitin [cytoplasm] + PAS_chr3_1259_M9_misf_G6 [cytoplasm]. PAS chr3 1259 M9 ERADM sec Sbh1p Sss1p Ssh1p Cdc48p Ubx2p Ufd1p Npl4p complex, no gene assigned.
- PAS_chr3_1259_M9_misf_G6 [cytoplasm] => 2 N-Acetyl-D-glucosamine 1-phosphate [cytoplasm] + 7 D-Mannose [endoplasmic reticulum] + PAS_chr3_1259_misfolding [cytoplasm]. PAS chr3 1259 M9 ERAD sec Dsk2p Rad23p Png1p Uba1p complex, no gene assigned.
- PAS_chr3_1259_M8_COP_coated [endoplasmic reticulum] => PAS_chr3_1259_M8_COP_coated [cytoplasm]. PAS_chr3_1259_M8_COPII_common_ERGLA_Sec12p_Sar1p_Sec23p_Sec24p_Erv29p COPII formation, no gene assigned.
- H2O [cytoplasm] + GTP [cytoplasm] + PAS_chr3_1259_M8_COP_coated [cytoplasm] => H+ [cytoplasm] + Phosphate [cytoplasm] + GDP [cytoplasm] + PAS_chr3_1259_M8 [Golgi]. PAS_chr3_1259_M8_COPII_common_ERGLA_Ypt1p_Uso1p_bug1p_Bet3p_Bet5p_Trs20p_Trs23p_Trs31p_Trs33p COPII fusion, no gene assigned.
- 2 H2O [cytoplasm] + 2 GTP [cytoplasm] + PAS_chr3_1259_M8_GNG_G4_mature [Golgi] => 2 H+ [cytoplasm] + 2 Phosphate [cytoplasm] + 2 GDP [cytoplasm] + PAS_chr3_1259_M8_GNG_G4_mature_COPI_G1 [cytoplasm]. PAS chr3 1259 M8 GNG G4 mature GLER COPI formation Arf1p Gea2p Rer1p Erd2p Cop1p Sec26p Sec27p Sec21p Ret2p Sec28p Ret3p, no gene assigned.
- PAS_chr3_1259_M8_GNG_G4_mature_COPI_G1 [cytoplasm] => PAS_chr3_1259_mature [endoplasmic reticulum]. PAS chr3 1259 M8 GNG G4 mature GLER COPI uncoating and fission Rer1p Ret2p Cop1p Sec27p Sec21p Bet1p, no gene assigned.
- PAS_chr3_1259_mature [endoplasmic reticulum] => PAS_chr3_1259_folding [endoplasmic reticulum membrane]. PAS_chr3_1259_M8_GNG_G4_mature_GLER3_final demand, no gene assigned.
- 9 H2O [cytoplasm] + 9 ATP [cytoplasm] + PAS_chr4_0103_translocate_3 [cytoplasm] => 9 H+ [cytoplasm] + 9 Phosphate [cytoplasm] + 9 ADP [cytoplasm] + PAS_chr4_0103 [endoplasmic reticulum]. PAS_chr4_0103_Post_translation_PSTA_sec_BIP_NEFS_complex, no gene assigned.
- H2O [cytoplasm] + PAS_chr4_0103_translocate_3 [cytoplasm] => PAS_chr4_0103 [endoplasmic reticulum] + PAS_chr4_0103_sp [endoplasmic reticulum]. PAS_chr4_0103_Signal peptidase, no gene assigned.
- PAS_chr4_0103_sp [endoplasmic reticulum] => PAS_chr4_0103_sp [cytoplasm]. PAS_chr4_0103_export sp to cytosol, no gene assigned.
- 8 Ubiquitin_for_Transfer [cytoplasm] + PAS_chr4_0103_misf_G5 [endoplasmic reticulum] => 8 Ubiquitin [cytoplasm] + PAS_chr4_0103_misf_G6 [cytoplasm]. PAS_chr4_0103_ERADM_sec_Sbh1p_Sss1p_Ssh1p_Cdc48p_Ubx2p_Ufd1p_Npl4p_complex, no gene assigned.
- PAS_chr4_0103_COP_coated [endoplasmic reticulum] => PAS_chr4_0103_COP_coated [cytoplasm]. PAS_chr4_0103_COPII_common_ERGLA_Sec12p_Sar1p_Sec23p_Sec24p_Erv29p COPII formation, no gene assigned.
- H2O [cytoplasm] + GTP [cytoplasm] + PAS_chr4_0103_COP_coated [cytoplasm] => H+ [cytoplasm] + Phosphate [cytoplasm] + GDP [cytoplasm] + PAS_chr4_0103 [Golgi]. PAS_chr4_0103_COPII_common_ERGLA_Ypt1p_Uso1p_bug1p_Bet3p_Bet5p_Trs20p_Trs23p_Trs31p_Trs33p COPII fusion, no gene assigned.
- 2 H2O [cytoplasm] + 2 GTP [cytoplasm] + PAS_chr4_0103_mature [Golgi] => 2 H+ [cytoplasm] + 2 Phosphate [cytoplasm] + 2 GDP [cytoplasm] + PAS_chr4_0103_mature_COPI_G1 [cytoplasm]. PAS chr4 0103 mature GLER COPI formation Arf1p Gea2p Rer1p Erd2p Cop1p Sec26p Sec27p Sec21p Ret2p Sec28p Ret3p, no gene assigned.
- PAS_chr4_0103_mature_COPI_G1 [cytoplasm] => PAS_chr4_0103_mature [endoplasmic reticulum]. PAS chr4 0103 mature GLER COPI uncoating and fission Rer1p Ret2p Cop1p Sec27p Sec21p Bet1p, no gene assigned.
- PAS_chr4_0103_mature [endoplasmic reticulum] => PAS_chr4_0103_folding [endoplasmic reticulum membrane]. PAS_chr4_0103_mature_GLER3_final demand, no gene assigned.
- 13 H2O [cytoplasm] + 13 ATP [cytoplasm] + PAS_chr4_0156_translocate_3 [cytoplasm] => 13 H+ [cytoplasm] + 13 Phosphate [cytoplasm] + 13 ADP [cytoplasm] + PAS_chr4_0156 [endoplasmic reticulum]. PAS_chr4_0156_Post_translation_PSTA_sec_BIP_NEFS_complex, no gene assigned.
- H2O [cytoplasm] + PAS_chr4_0156_translocate_3 [cytoplasm] => PAS_chr4_0156 [endoplasmic reticulum] + PAS_chr4_0156_sp [endoplasmic reticulum]. PAS_chr4_0156_Signal peptidase, no gene assigned.
- PAS_chr4_0156_sp [endoplasmic reticulum] => PAS_chr4_0156_sp [cytoplasm]. PAS_chr4_0156_export sp to cytosol, no gene assigned.
- 8 Ubiquitin_for_Transfer [cytoplasm] + PAS_chr4_0156_OG_M1_misf_G5 [endoplasmic reticulum] => 8 Ubiquitin [cytoplasm] + PAS_chr4_0156_OG_M1_misf_G6 [cytoplasm]. PAS chr4 0156 OG M1 ERADM sec Sbh1p Sss1p Ssh1p Cdc48p Ubx2p Ufd1p Npl4p complex, no gene assigned.
- PAS_chr4_0156_OG_M1_misf_G6 [cytoplasm] => 2 D-Mannose [endoplasmic reticulum] + PAS_chr4_0156_misfolding [cytoplasm]. PAS chr4 0156 OG M1 ERAD sec Dsk2p Rad23p Png1p Uba1p complex, no gene assigned.
- PAS_chr4_0156_OG_M1_COP_coated [endoplasmic reticulum] => PAS_chr4_0156_OG_M1_COP_coated [cytoplasm]. PAS_chr4_0156_OG_M1_COPII_common_ERGLA_Sec12p_Sar1p_Sec23p_Sec24p_Erv29p COPII formation, no gene assigned.
- H2O [cytoplasm] + GTP [cytoplasm] + PAS_chr4_0156_OG_M1_COP_coated [cytoplasm] => H+ [cytoplasm] + Phosphate [cytoplasm] + GDP [cytoplasm] + PAS_chr4_0156_OG_M1 [Golgi]. PAS_chr4_0156_OG_M1_COPII_common_ERGLA_Ypt1p_Uso1p_bug1p_Bet3p_Bet5p_Trs20p_Trs23p_Trs31p_Trs33p COPII fusion, no gene assigned.
- 2 H2O [cytoplasm] + 2 GTP [cytoplasm] + PAS_chr4_0156_OG_M1_GOG_G1_mature [Golgi] => 2 H+ [cytoplasm] + 2 Phosphate [cytoplasm] + 2 GDP [cytoplasm] + PAS_chr4_0156_OG_M1_GOG_G1_mature_COPI_G1 [cytoplasm]. PAS chr4 0156 OG M1 GOG G1 mature GLER COPI formation Arf1p Gea2p Rer1p Erd2p Cop1p Sec26p Sec27p Sec21p Ret2p Sec28p Ret3p, no gene assigned.
- PAS_chr4_0156_OG_M1_GOG_G1_mature_COPI_G1 [cytoplasm] => PAS_chr4_0156_mature [endoplasmic reticulum]. PAS chr4 0156 OG M1 GOG G1 mature GLER COPI uncoating and fission Rer1p Ret2p Cop1p Sec27p Sec21p Bet1p, no gene assigned.
- PAS_chr4_0156_mature [endoplasmic reticulum] => PAS_chr4_0156_folding [endoplasmic reticulum membrane]. PAS_chr4_0156_OG_M1_GOG_G1_mature_GLER3_final demand, no gene assigned.
- H2O [cytoplasm] + PAS_chr4_0261_translocate_3 [cytoplasm] => PAS_chr4_0261 [endoplasmic reticulum] + PAS_chr4_0261_sp [endoplasmic reticulum]. PAS_chr4_0261 Signal peptidase, no gene assigned.
- PAS_chr4_0261_sp [endoplasmic reticulum] => PAS_chr4_0261_sp [cytoplasm]. PAS_chr4_0261_export sp to cytosol, no gene assigned.
- 8 Ubiquitin_for_Transfer [cytoplasm] + PAS_chr4_0261_GPI_G6_M9_misf_G5 [endoplasmic reticulum] => 8 Ubiquitin [cytoplasm] + PAS_chr4_0261_GPI_G6_M9_misf_G6 [cytoplasm]. PAS_chr4_0261_GPI_G6_M9_Survaliancecplx formation of misfoled protein_Yos9p_Hrd1p_Hrd3p, no gene assigned.
- PAS_chr4_0261_GPI_G6_M9_misf_G6 [cytoplasm] => 2 N-Acetyl-D-glucosamine 1-phosphate [cytoplasm] + 7 D-Mannose [endoplasmic reticulum] + PAS_chr4_0261_misfolding [cytoplasm]. PAS chr4 0261 GPI G6 M9 ERAD sec Dsk2p Rad23p Png1p Uba1p complex, no gene assigned.
- PAS_chr4_0261_GPI_G6_M8_GPI_G1_COP [endoplasmic reticulum] => PAS_chr4_0261_GPI_G6_M8_GPI_G2_COP [cytoplasm]. PAS_chr4_0261_GPI_G6_M8_COPII_GPI_ERGLB_Sec13p_Sec31p_Sec16p_Sed4p_Sec5p_Sec17p COPII formation, no gene assigned.
- H2O [cytoplasm] + GTP [cytoplasm] + PAS_chr4_0261_GPI_G6_M8_GPI_G2_COP [cytoplasm] => H+ [cytoplasm] + Phosphate [cytoplasm] + GDP [cytoplasm] + PAS_chr4_0261_GPI_G6_M8 [Golgi]. PAS_chr4_0261_GPI_G6_M8_COPII_GPI_ERGLB_Ypt1p_Uso1p_Bet3p_Bet5p_Trs20p_Trs23p_Trs31p_Trs33p_complex COPII fusion, no gene assigned.
- 2 H2O [cytoplasm] + 2 GTP [cytoplasm] + PAS_chr4_0261_GPI_G6_M8_GNG_G4_mature [Golgi] => 2 H+ [cytoplasm] + 2 Phosphate [cytoplasm] + 2 GDP [cytoplasm] + PAS_chr4_0261_GPI_G6_M8_GNG_G4_mature_COPI_G1 [cytoplasm]. PAS chr4 0261 GPI G6 M8 GNG G4 mature GLER COPI formation Arf1p Gea2p Rer1p Erd2p Cop1p Sec26p Sec27p Sec21p Ret2p Sec28p Ret3p, no gene assigned.
- PAS_chr4_0261_GPI_G6_M8_GNG_G4_mature_COPI_G1 [cytoplasm] => PAS_chr4_0261_mature [endoplasmic reticulum]. PAS chr4 0261 GPI G6 M8 GNG G4 mature GLER COPI uncoating and fission Rer1p Ret2p Cop1p Sec27p Sec21p Bet1p, no gene assigned.
- 17 H2O [cytoplasm] + 17 ATP [cytoplasm] + PAS_chr4_0395_translocate_3 [cytoplasm] => 17 H+ [cytoplasm] + 17 Phosphate [cytoplasm] + 17 ADP [cytoplasm] + PAS_chr4_0395 [endoplasmic reticulum]. PAS_chr4_0395_Post_translation_PSTA_sec_BIP_NEFS_complex, no gene assigned.
- H2O [cytoplasm] + PAS_chr4_0395_translocate_3 [cytoplasm] => PAS_chr4_0395 [endoplasmic reticulum] + PAS_chr4_0395_sp [endoplasmic reticulum]. PAS_chr4_0395_Signal peptidase, no gene assigned.
- PAS_chr4_0395_sp [endoplasmic reticulum] => PAS_chr4_0395_sp [cytoplasm]. PAS_chr4_0395_export sp to cytosol, no gene assigned.
- 8 Ubiquitin_for_Transfer [cytoplasm] + PAS_chr4_0395_OG_M1_M9_misf_G5 [endoplasmic reticulum] => 8 Ubiquitin [cytoplasm] + PAS_chr4_0395_OG_M1_M9_misf_G6 [cytoplasm]. PAS chr4 0395 OG M1 M9 ERADM sec Sbh1p Sss1p Ssh1p Cdc48p Ubx2p Ufd1p Npl4p complex, no gene assigned.
- PAS_chr4_0395_OG_M1_M9_misf_G6 [cytoplasm] => 2 N-Acetyl-D-glucosamine 1-phosphate [cytoplasm] + 8 D-Mannose [endoplasmic reticulum] + PAS_chr4_0395_misfolding [cytoplasm]. PAS chr4 0395 OG M1 M9 ERAD sec Dsk2p Rad23p Png1p Uba1p complex, no gene assigned.
- PAS_chr4_0395_OG_M1_M8_COP_coated [endoplasmic reticulum] => PAS_chr4_0395_OG_M1_M8_COP_coated [cytoplasm]. PAS_chr4_0395_OG_M1_M8_COPII_common_ERGLA_Sec12p_Sar1p_Sec23p_Sec24p_Erv29p COPII formation, no gene assigned.
- H2O [cytoplasm] + GTP [cytoplasm] + PAS_chr4_0395_OG_M1_M8_COP_coated [cytoplasm] => H+ [cytoplasm] + Phosphate [cytoplasm] + GDP [cytoplasm] + PAS_chr4_0395_OG_M1_M8 [Golgi]. PAS_chr4_0395_OG_M1_M8_COPII_common_ERGLA_Ypt1p_Uso1p_bug1p_Bet3p_Bet5p_Trs20p_Trs23p_Trs31p_Trs33p COPII fusion, no gene assigned.
- 2 H2O [cytoplasm] + 2 GTP [cytoplasm] + PAS_chr4_0395_OG_M1_M8_GNG_G4_GOG_G1_mature [Golgi] => 2 H+ [cytoplasm] + 2 Phosphate [cytoplasm] + 2 GDP [cytoplasm] + PAS_chr4_0395_OG_M1_M8_GNG_G4_GOG_G1_mature_COPI_G1 [cytoplasm]. PAS chr4 0395 OG M1 M8 GNG G4 GOG G1 mature GLER COPI formation Arf1p Gea2p Rer1p Erd2p Cop1p Sec26p Sec27p Sec21p Ret2p Sec28p Ret3p, no gene assigned.
- PAS_chr4_0395_OG_M1_M8_GNG_G4_GOG_G1_mature_COPI_G1 [cytoplasm] => PAS_chr4_0395_mature [endoplasmic reticulum]. PAS chr4 0395 OG M1 M8 GNG G4 GOG G1 mature GLER COPI uncoating and fission Rer1p Ret2p Cop1p Sec27p Sec21p Bet1p, no gene assigned.
- PAS_chr4_0395_mature [endoplasmic reticulum] => PAS_chr4_0395_folding [endoplasmic reticulum membrane]. PAS_chr4_0395_OG_M1_M8_GNG_G4_GOG_G1_mature_GLER3_final demand, no gene assigned.
- H2O [cytoplasm] + PAS_chr4_0403_translocate_3 [cytoplasm] => PAS_chr4_0403 [endoplasmic reticulum] + PAS_chr4_0403_sp [endoplasmic reticulum]. PAS_chr4_0403 Signal peptidase, no gene assigned.
- PAS_chr4_0403_sp [endoplasmic reticulum] => PAS_chr4_0403_sp [cytoplasm]. PAS_chr4_0403_export sp to cytosol, no gene assigned.
- 8 Ubiquitin_for_Transfer [cytoplasm] + PAS_chr4_0403_misf_G5 [endoplasmic reticulum] => 8 Ubiquitin [cytoplasm] + PAS_chr4_0403_misf_G6 [cytoplasm]. PAS_chr4_0403_ERADM_sec_Sbh1p_Sss1p_Ssh1p_Cdc48p_Ubx2p_Ufd1p_Npl4p_complex, no gene assigned.
- PAS_chr4_0403_COP_coated [endoplasmic reticulum] => PAS_chr4_0403_COP_coated [cytoplasm]. PAS_chr4_0403_COPII_common_ERGLA_Sec12p_Sar1p_Sec23p_Sec24p_Erv29p COPII formation, no gene assigned.
- H2O [cytoplasm] + GTP [cytoplasm] + PAS_chr4_0403_COP_coated [cytoplasm] => H+ [cytoplasm] + Phosphate [cytoplasm] + GDP [cytoplasm] + PAS_chr4_0403 [Golgi]. PAS_chr4_0403_COPII_common_ERGLA_Ypt1p_Uso1p_bug1p_Bet3p_Bet5p_Trs20p_Trs23p_Trs31p_Trs33p COPII fusion, no gene assigned.
- 2 H2O [cytoplasm] + 2 GTP [cytoplasm] + PAS_chr4_0403_mature [Golgi] => 2 H+ [cytoplasm] + 2 Phosphate [cytoplasm] + 2 GDP [cytoplasm] + PAS_chr4_0403_mature_COPI_G1 [cytoplasm]. PAS chr4 0403 mature GLER COPI formation Arf1p Gea2p Rer1p Erd2p Cop1p Sec26p Sec27p Sec21p Ret2p Sec28p Ret3p, no gene assigned.
- PAS_chr4_0403_mature_COPI_G1 [cytoplasm] => PAS_chr4_0403_mature [endoplasmic reticulum]. PAS chr4 0403 mature GLER COPI uncoating and fission Rer1p Ret2p Cop1p Sec27p Sec21p Bet1p, no gene assigned.
- PAS_chr4_0403_mature [endoplasmic reticulum] => PAS_chr4_0403_folding [endoplasmic reticulum membrane]. PAS_chr4_0403_mature_GLER3_final demand, no gene assigned.
- 26 H2O [cytoplasm] + 26 ATP [cytoplasm] + PAS_chr4_0606_translocate_3 [cytoplasm] => 26 H+ [cytoplasm] + 26 Phosphate [cytoplasm] + 26 ADP [cytoplasm] + PAS_chr4_0606 [endoplasmic reticulum]. PAS_chr4_0606_Post_translation_PSTA_sec_BIP_NEFS_complex, no gene assigned.
- H2O [cytoplasm] + PAS_chr4_0606_translocate_3 [cytoplasm] => PAS_chr4_0606 [endoplasmic reticulum] + PAS_chr4_0606_sp [endoplasmic reticulum]. PAS_chr4_0606_Signal peptidase, no gene assigned.
- PAS_chr4_0606_sp [endoplasmic reticulum] => PAS_chr4_0606_sp [cytoplasm]. PAS_chr4_0606_export sp to cytosol, no gene assigned.
- 8 Ubiquitin_for_Transfer [cytoplasm] + PAS_chr4_0606_OG_M1_misf_G5 [endoplasmic reticulum] => 8 Ubiquitin [cytoplasm] + PAS_chr4_0606_OG_M1_misf_G6 [cytoplasm]. PAS chr4 0606 OG M1 ERADM sec Sbh1p Sss1p Ssh1p Cdc48p Ubx2p Ufd1p Npl4p complex, no gene assigned.
- PAS_chr4_0606_OG_M1_misf_G6 [cytoplasm] => D-Mannose [endoplasmic reticulum] + PAS_chr4_0606_misfolding [cytoplasm]. PAS chr4 0606 OG M1 ERAD sec Dsk2p Rad23p Png1p Uba1p complex, no gene assigned.
- PAS_chr4_0606_OG_M1_COP_coated [endoplasmic reticulum] => PAS_chr4_0606_OG_M1_COP_coated [cytoplasm]. PAS_chr4_0606_OG_M1_COPII_common_ERGLA_Sec12p_Sar1p_Sec23p_Sec24p_Erv29p COPII formation, no gene assigned.
- H2O [cytoplasm] + GTP [cytoplasm] + PAS_chr4_0606_OG_M1_COP_coated [cytoplasm] => H+ [cytoplasm] + Phosphate [cytoplasm] + GDP [cytoplasm] + PAS_chr4_0606_OG_M1 [Golgi]. PAS_chr4_0606_OG_M1_COPII_common_ERGLA_Ypt1p_Uso1p_bug1p_Bet3p_Bet5p_Trs20p_Trs23p_Trs31p_Trs33p COPII fusion, no gene assigned.
- 2 H2O [cytoplasm] + 2 GTP [cytoplasm] + PAS_chr4_0606_OG_M1_GOG_G1_mature [Golgi] => 2 H+ [cytoplasm] + 2 Phosphate [cytoplasm] + 2 GDP [cytoplasm] + PAS_chr4_0606_OG_M1_GOG_G1_mature_COPI_G1 [cytoplasm]. PAS chr4 0606 OG M1 GOG G1 mature GLER COPI formation Arf1p Gea2p Rer1p Erd2p Cop1p Sec26p Sec27p Sec21p Ret2p Sec28p Ret3p, no gene assigned.
- PAS_chr4_0606_OG_M1_GOG_G1_mature_COPI_G1 [cytoplasm] => PAS_chr4_0606_mature [endoplasmic reticulum]. PAS chr4 0606 OG M1 GOG G1 mature GLER COPI uncoating and fission Rer1p Ret2p Cop1p Sec27p Sec21p Bet1p, no gene assigned.
- PAS_chr4_0606_mature [endoplasmic reticulum] => PAS_chr4_0606_folding [endoplasmic reticulum membrane]. PAS_chr4_0606_OG_M1_GOG_G1_mature_GLER3_final demand, no gene assigned.
- 5 H2O [cytoplasm] + 5 ATP [cytoplasm] + PAS_chr4_0775_translocate_3 [cytoplasm] => 5 H+ [cytoplasm] + 5 Phosphate [cytoplasm] + 5 ADP [cytoplasm] + PAS_chr4_0775 [endoplasmic reticulum]. PAS_chr4_0775_Post_translation_PSTA_sec_BIP_NEFS_complex, no gene assigned.
- H2O [cytoplasm] + PAS_chr4_0775_translocate_3 [cytoplasm] => PAS_chr4_0775 [endoplasmic reticulum] + PAS_chr4_0775_sp [endoplasmic reticulum]. PAS_chr4_0775_Signal peptidase, no gene assigned.
- PAS_chr4_0775_sp [endoplasmic reticulum] => PAS_chr4_0775_sp [cytoplasm]. PAS_chr4_0775_export sp to cytosol, no gene assigned.
- 8 Ubiquitin_for_Transfer [cytoplasm] + PAS_chr4_0775_misf_G5 [endoplasmic reticulum] => 8 Ubiquitin [cytoplasm] + PAS_chr4_0775_misf_G6 [cytoplasm]. PAS_chr4_0775_ERADM_sec_Sbh1p_Sss1p_Ssh1p_Cdc48p_Ubx2p_Ufd1p_Npl4p_complex, no gene assigned.
- PAS_chr4_0775_COP_coated [endoplasmic reticulum] => PAS_chr4_0775_COP_coated [cytoplasm]. PAS_chr4_0775_COPII_common_ERGLA_Sec12p_Sar1p_Sec23p_Sec24p_Erv29p COPII formation, no gene assigned.
- H2O [cytoplasm] + GTP [cytoplasm] + PAS_chr4_0775_COP_coated [cytoplasm] => H+ [cytoplasm] + Phosphate [cytoplasm] + GDP [cytoplasm] + PAS_chr4_0775 [Golgi]. PAS_chr4_0775_COPII_common_ERGLA_Ypt1p_Uso1p_bug1p_Bet3p_Bet5p_Trs20p_Trs23p_Trs31p_Trs33p COPII fusion, no gene assigned.
- 2 H2O [cytoplasm] + 2 GTP [cytoplasm] + PAS_chr4_0775_mature [Golgi] => 2 H+ [cytoplasm] + 2 Phosphate [cytoplasm] + 2 GDP [cytoplasm] + PAS_chr4_0775_mature_COPI_G1 [cytoplasm]. PAS chr4 0775 mature GLER COPI formation Arf1p Gea2p Rer1p Erd2p Cop1p Sec26p Sec27p Sec21p Ret2p Sec28p Ret3p, no gene assigned.
- PAS_chr4_0775_mature_COPI_G1 [cytoplasm] => PAS_chr4_0775_mature [endoplasmic reticulum]. PAS chr4 0775 mature GLER COPI uncoating and fission Rer1p Ret2p Cop1p Sec27p Sec21p Bet1p, no gene assigned.
- PAS_chr4_0775_mature [endoplasmic reticulum] => PAS_chr4_0775_folding [endoplasmic reticulum membrane]. PAS_chr4_0775_mature_GLER3_final demand, no gene assigned.
- 12 H2O [cytoplasm] + 12 ATP [cytoplasm] + PAS_chr4_0844_translocate_3 [cytoplasm] => 12 H+ [cytoplasm] + 12 Phosphate [cytoplasm] + 12 ADP [cytoplasm] + PAS_chr4_0844 [endoplasmic reticulum]. PAS_chr4_0844_Post_translation_PSTA_sec_BIP_NEFS_complex, no gene assigned.
- H2O [cytoplasm] + PAS_chr4_0844_translocate_3 [cytoplasm] => PAS_chr4_0844 [endoplasmic reticulum] + PAS_chr4_0844_sp [endoplasmic reticulum]. PAS_chr4_0844_Signal peptidase, no gene assigned.
- PAS_chr4_0844_sp [endoplasmic reticulum] => PAS_chr4_0844_sp [cytoplasm]. PAS_chr4_0844_export sp to cytosol, no gene assigned.
- 8 Ubiquitin_for_Transfer [cytoplasm] + PAS_chr4_0844_DSB_misf_G5 [endoplasmic reticulum] => 8 Ubiquitin [cytoplasm] + PAS_chr4_0844_DSB_misf_G6 [cytoplasm]. PAS_chr4_0844_DSB_Survaliancecplx formation of misfoled protein_Yos9p_Hrd1p_Hrd3p, no gene assigned.
- PAS_chr4_0844_DSB_COP_coated [endoplasmic reticulum] => PAS_chr4_0844_DSB_COP_coated [cytoplasm]. PAS_chr4_0844_DSB_COPII_common_ERGLA_Sec12p_Sar1p_Sec23p_Sec24p_Erv29p COPII formation, no gene assigned.
- H2O [cytoplasm] + GTP [cytoplasm] + PAS_chr4_0844_DSB_COP_coated [cytoplasm] => H+ [cytoplasm] + Phosphate [cytoplasm] + GDP [cytoplasm] + PAS_chr4_0844_DSB [Golgi]. PAS_chr4_0844_DSB_COPII_common_ERGLA_Ypt1p_Uso1p_Bet3p_Bet5p_Trs20p_Trs23p_Trs31p_Trs33p COPII fusion, no gene assigned.
- 2 H2O [cytoplasm] + 2 GTP [cytoplasm] + PAS_chr4_0844_DSB_mature [Golgi] => 2 H+ [cytoplasm] + 2 Phosphate [cytoplasm] + 2 GDP [cytoplasm] + PAS_chr4_0844_DSB_mature_COPI_G1 [cytoplasm]. PAS chr4 0844 DSB mature GLER COPI formation Arf1p Gea2p Rer1p Erd2p Cop1p Sec26p Sec27p Sec21p Ret2p Sec28p Ret3p, no gene assigned.
- PAS_chr4_0844_DSB_mature_COPI_G1 [cytoplasm] => PAS_chr4_0844_mature [endoplasmic reticulum]. PAS chr4 0844 DSB mature GLER COPI uncoating and fission Rer1p Ret2p Cop1p Sec27p Sec21p Bet1p, no gene assigned.
- PAS_c121_0005_peptide [cytoplasm] => PAS_c121_0005_peptide [nucleus]. Importing PAS_c121_0005 into n, no gene assigned.
- PAS_c121_0005_subunit [nucleus] => PAS_c121_0005_subunit [cytoplasm]. export PAS_c121_0005 subunit from n, no gene assigned.
- PAS_chr1-1_0004_peptide [cytoplasm] => PAS_chr1-1_0004_peptide [nucleus]. Importing PAS_chr1-1_0004 into n, no gene assigned.
- PAS_chr1-1_0004_subunit [nucleus] => PAS_chr1-1_0004_subunit [cytoplasm]. export PAS_chr1-1_0004 subunit from n, no gene assigned.
- PAS_chr1-1_0004_subunit [nucleus] => PAS_chr1-1_0004_subunit [cytoplasm]. export PAS_chr1-1_0004 subunit from n, no gene assigned.
- PAS_chr1-1_0022_peptide [cytoplasm] => PAS_chr1-1_0022_peptide [nucleus]. Importing PAS_chr1-1_0022 into n, no gene assigned.
- PAS_chr1-1_0022_subunit [nucleus] => PAS_chr1-1_0022_subunit [cytoplasm]. export PAS_chr1-1_0022 subunit from n, no gene assigned.
- PAS_chr1-1_0022_subunit [nucleus] => PAS_chr1-1_0022_subunit [cytoplasm]. export PAS_chr1-1_0022 subunit from n, no gene assigned.
- PAS_chr1-1_0046_peptide [cytoplasm] => PAS_chr1-1_0046_peptide [nucleus]. Importing PAS_chr1-1_0046 into n, no gene assigned.
- PAS_chr1-1_0046_subunit [nucleus] => PAS_chr1-1_0046_subunit [cytoplasm]. export PAS_chr1-1_0046 subunit from n, no gene assigned.
- PAS_chr1-1_0046_subunit [nucleus] => PAS_chr1-1_0046_subunit [cytoplasm]. export PAS_chr1-1_0046 subunit from n, no gene assigned.
- PAS_chr1-1_0058_peptide [cytoplasm] => PAS_chr1-1_0058_peptide [nucleus]. Importing PAS_chr1-1_0058 into n, no gene assigned.
- PAS_chr1-1_0058_subunit [nucleus] => PAS_chr1-1_0058_subunit [cytoplasm]. export PAS_chr1-1_0058 subunit from n, no gene assigned.
- PAS_chr1-1_0058_subunit [nucleus] => PAS_chr1-1_0058_subunit [cytoplasm]. export PAS_chr1-1_0058 subunit from n, no gene assigned.
- PAS_chr1-1_0061_peptide [cytoplasm] => PAS_chr1-1_0061_peptide [nucleus]. Importing PAS_chr1-1_0061 into n, no gene assigned.
- PAS_chr1-1_0061_subunit [nucleus] => PAS_chr1-1_0061_subunit [cytoplasm]. export PAS_chr1-1_0061 subunit from n, no gene assigned.
- PAS_chr1-1_0061_subunit [nucleus] => PAS_chr1-1_0061_subunit [cytoplasm]. export PAS_chr1-1_0061 subunit from n, no gene assigned.
- PAS_chr1-1_0065_peptide [cytoplasm] => PAS_chr1-1_0065_peptide [nucleus]. Importing PAS_chr1-1_0065 into n, no gene assigned.
- PAS_chr1-1_0065_subunit [nucleus] => PAS_chr1-1_0065_subunit [cytoplasm]. export PAS_chr1-1_0065 subunit from n, no gene assigned.
- PAS_chr1-1_0065_subunit [nucleus] => PAS_chr1-1_0065_subunit [cytoplasm]. export PAS_chr1-1_0065 subunit from n, no gene assigned.
- PAS_chr1-1_0088_peptide [cytoplasm] => PAS_chr1-1_0088_peptide [nucleus]. Importing PAS_chr1-1_0088 into n, no gene assigned.
- PAS_chr1-1_0088_subunit [nucleus] => PAS_chr1-1_0088_subunit [cytoplasm]. export PAS_chr1-1_0088 subunit from n, no gene assigned.
- PAS_chr1-1_0088_subunit [nucleus] => PAS_chr1-1_0088_subunit [cytoplasm]. export PAS_chr1-1_0088 subunit from n, no gene assigned.
- PAS_chr1-1_0179_peptide [cytoplasm] => PAS_chr1-1_0179_peptide [nucleus]. Importing PAS_chr1-1_0179 into n, no gene assigned.
- PAS_chr1-1_0179_subunit [nucleus] => PAS_chr1-1_0179_subunit [cytoplasm]. export PAS_chr1-1_0179 subunit from n, no gene assigned.
- PAS_chr1-1_0179_subunit [nucleus] => PAS_chr1-1_0179_subunit [cytoplasm]. export PAS_chr1-1_0179 subunit from n, no gene assigned.
- PAS_chr1-1_0187_peptide [cytoplasm] => PAS_chr1-1_0187_peptide [nucleus]. Importing PAS_chr1-1_0187 into n, no gene assigned.
- PAS_chr1-1_0187_subunit [nucleus] => PAS_chr1-1_0187_subunit [cytoplasm]. export PAS_chr1-1_0187 subunit from n, no gene assigned.
- PAS_chr1-1_0187_subunit [nucleus] => PAS_chr1-1_0187_subunit [cytoplasm]. export PAS_chr1-1_0187 subunit from n, no gene assigned.
- PAS_chr1-1_0291_peptide [cytoplasm] => PAS_chr1-1_0291_peptide [nucleus]. Importing PAS_chr1-1_0291 into n, no gene assigned.
- PAS_chr1-1_0291_subunit [nucleus] => PAS_chr1-1_0291_subunit [cytoplasm]. export PAS_chr1-1_0291 subunit from n, no gene assigned.
- PAS_chr1-1_0291_subunit [nucleus] => PAS_chr1-1_0291_subunit [cytoplasm]. export PAS_chr1-1_0291 subunit from n, no gene assigned.
- PAS_chr1-1_0292_peptide [cytoplasm] => PAS_chr1-1_0292_peptide [nucleus]. Importing PAS_chr1-1_0292 into n, no gene assigned.
- PAS_chr1-1_0292_subunit [nucleus] => PAS_chr1-1_0292_subunit [cytoplasm]. export PAS_chr1-1_0292 subunit from n, no gene assigned.
- PAS_chr1-1_0292_subunit [nucleus] => PAS_chr1-1_0292_subunit [cytoplasm]. export PAS_chr1-1_0292 subunit from n, no gene assigned.
- PAS_chr1-1_0331_peptide [cytoplasm] => PAS_chr1-1_0331_peptide [nucleus]. Importing PAS_chr1-1_0331 into n, no gene assigned.
- PAS_chr1-1_0331_subunit [nucleus] => PAS_chr1-1_0331_subunit [cytoplasm]. export PAS_chr1-1_0331 subunit from n, no gene assigned.
- PAS_chr1-1_0331_subunit [nucleus] => PAS_chr1-1_0331_subunit [cytoplasm]. export PAS_chr1-1_0331 subunit from n, no gene assigned.
- PAS_chr1-1_0335_peptide [cytoplasm] => PAS_chr1-1_0335_peptide [nucleus]. Importing PAS_chr1-1_0335 into n, no gene assigned.
- PAS_chr1-1_0335_subunit [nucleus] => PAS_chr1-1_0335_subunit [cytoplasm]. export PAS_chr1-1_0335 subunit from n, no gene assigned.
- PAS_chr1-1_0335_subunit [nucleus] => PAS_chr1-1_0335_subunit [cytoplasm]. export PAS_chr1-1_0335 subunit from n, no gene assigned.
- PAS_chr1-1_0349_peptide [cytoplasm] => PAS_chr1-1_0349_peptide [nucleus]. Importing PAS_chr1-1_0349 into n, no gene assigned.
- PAS_chr1-1_0349_subunit [nucleus] => PAS_chr1-1_0349_subunit [cytoplasm]. export PAS_chr1-1_0349 subunit from n, no gene assigned.
- PAS_chr1-1_0349_subunit [nucleus] => PAS_chr1-1_0349_subunit [cytoplasm]. export PAS_chr1-1_0349 subunit from n, no gene assigned.
- PAS_chr1-1_0377_peptide [cytoplasm] => PAS_chr1-1_0377_peptide [nucleus]. Importing PAS_chr1-1_0377 into n, no gene assigned.
- PAS_chr1-1_0377_subunit [nucleus] => PAS_chr1-1_0377_subunit [cytoplasm]. export PAS_chr1-1_0377 subunit from n, no gene assigned.
- PAS_chr1-1_0377_subunit [nucleus] => PAS_chr1-1_0377_subunit [cytoplasm]. export PAS_chr1-1_0377 subunit from n, no gene assigned.
- PAS_chr1-1_0414_peptide [cytoplasm] => PAS_chr1-1_0414_peptide [nucleus]. Importing PAS_chr1-1_0414 into n, no gene assigned.
- PAS_chr1-1_0414_subunit [nucleus] => PAS_chr1-1_0414_subunit [cytoplasm]. export PAS_chr1-1_0414 subunit from n, no gene assigned.
- PAS_chr1-1_0414_subunit [nucleus] => PAS_chr1-1_0414_subunit [cytoplasm]. export PAS_chr1-1_0414 subunit from n, no gene assigned.
- PAS_chr1-1_0443_peptide [cytoplasm] => PAS_chr1-1_0443_peptide [nucleus]. Importing PAS_chr1-1_0443 into n, no gene assigned.
- PAS_chr1-1_0443_subunit [nucleus] => PAS_chr1-1_0443_subunit [cytoplasm]. export PAS_chr1-1_0443 subunit from n, no gene assigned.
- PAS_chr1-1_0443_subunit [nucleus] => PAS_chr1-1_0443_subunit [cytoplasm]. export PAS_chr1-1_0443 subunit from n, no gene assigned.